Organism: Escherichia coli K-12
Category: Metabolite Pathway / Metabolic
Propagated by homology from PW001038

## Description
Phospholipids are membrane components in E. coli. The major phospholipids of E. coli are phosphatidylethanolamine, phosphatidylglycerol, and cardiolipin. All phospholipids contain sn-glycerol-3-phosphate esterified with fatty acids at the sn-1 and sn-2 positions. The reaction starts from a glycerone phosphate (dihydroxyacetone phosphate) produced in glycolysis. The glycerone phosphate is transformed into an sn-glycerol 3-phosphate (glycerol 3 phosphate) by NADPH-driven glycerol-3-phosphate dehydrogenase. sn-Glycerol 3-phosphate is transformed to a 1-acyl-sn-glycerol 3-phosphate (lysophosphatidic acid). This can be achieved by an sn-glycerol-3-phosphate acyltransferase that interacts either with a long-chain acyl-CoA or with an acyl-[acp]. The 1-acyl-sn-glycerol 3-phosphate is transformed into a 1,2-diacyl-sn-glycerol 3-phosphate (phosphatidic acid) through a 1-acylglycerol-3-phosphate O-acyltransferase. This compound is then converted into a CPD-diacylglycerol through a CTP phosphatidate cytididyltransferase. CPD-diacylglycerol can be transformed either into an L-1-phosphatidylserine or an L-1-phosphatidylglycerol-phosphate through a phosphatidylserine synthase or a phosphatidylglycerophosphate synthase, respectively. The L-1-phosphatidylserine transforms into L-1-phosphatidylethanolamine through a phosphatidylserine decarboxylase. On the other hand, L-1-phosphatidylglycerol-phosphate gets transformed into an L-1-phosphatidyl-glycerol through a phosphatidylglycerophosphatase. These 2 products combine to produce a cardiolipin and an ethanolamine. The L-1 phosphatidyl-glycerol can also interact with cardiolipin synthase resulting in a glycerol and a cardiolipin.

## References
PMID 8041620, PMID 9278503, PMID 16738553, PMID 10074094, PMID 6251087, PMID 6997313, PMID 1557036, PMID 2995358, PMID 2002065, PMID 9205837, PMID 3042771, PMID 7610040, PMID 3003065, PMID 8195097, PMID 9097040, PMID 2846511, PMID 8940025

Pathway: Phospholipid Biosynthesis CL(14:0/16:0/19:0cycw7/14:0) (SMP0593496, PW630903)